Sulfur cycle - Flavobacterium dauae
KEGG pathway fda01320
Organism: Flavobacterium dauae (Prokaryotes > Bacteria > Bacteroidota > Flavobacterium)
Genes are placed on KEGG's reference pathway by orthology. The organism may not use every step.
Class: Pathway map

## Reactions
- Sulfate => Adenylyl sulfate. ATP + Sulfate <=> Diphosphate + Adenylyl sulfate (R00529, EC 2.7.7.4). Catalysed by sulfate adenylyltransferase subunit 1: NU10_04805; sulfate adenylyltransferase subunit 2: cysD (NU10_04800).
- Adenylyl sulfate => 3'-Phosphoadenylyl sulfate. ATP + Adenylyl sulfate <=> ADP + 3'-Phosphoadenylyl sulfate (R00509, EC 2.7.1.25). Catalysed by adenylylsulfate kinase: cysC (NU10_04795).

## Other genes on the map
- NU10_07155: TQO small subunit DoxD [K05908; EC 1.8.5.2]
